One subsystem of SRR9220659.asm1 (Gibbons-Lab/2021_microbiome_course_data), a genome-scale metabolic model of an organism or community that the file does not name: 5 reactions and 9 genes.
The model file names no subsystems; reactions are grouped by the subsystem or pathway that their identifiers have in BiGG, VMH, KEGG or MetaCyc, so a group may be only a fragment of its pathway.

1. Aldehyde dehydrogenase  formaldehyde  NAD, EC 1.2.1.46
   Formaldehyde + H2O + Nicotinamide adenine dinucleotide → Formate + 2 H+ + Nicotinamide adenine dinucleotide - reduced  (cytosol)
   Genes: k141_193_162 or k141_87_179 or k141_87_196

2. CYTBD2
   2 H+ [cytosol] + Menaquinol 8 [cytosol] + 0.5 O2 [cytosol] → H2O [cytosol] + 2 H+ [extracellular space] + Menaquinone 8 [cytosol]
   Genes: k141_151_90 and k141_213_91 and k141_98_10

3. Formyl coa hydrolase, EC 3.1.2.10
   Formyl-CoA(4-) + H2O → Coenzyme A + Formate + H+  (cytosol)
   Genes: k141_87_60

4. CMCBTFL
   Carboxymycobactin T (R=8 carbon, final carbon is carboxyl group) [cytosol] + Iron (Fe3+) [extracellular space] → Iron(III) chelated carboxymycobactin T (R=8 carbon, final carbon is carboxyl group) [cytosol]
   Genes: k141_193_362 and k141_193_363

5. CMCBTFU
   Iron(III) chelated carboxymycobactin T (R=8 carbon, final carbon is carboxyl group) → Carboxymycobactin T (R=8 carbon, final carbon is carboxyl group) + Iron (Fe3+) + H+  (cytosol)
   Genes: k141_193_362 and k141_193_363

Subsystem: Redox Metabolism